W298_S161.asm1 (Gibbons-Lab/2023_cdiff_venturelli): Amino acids and related molecules
Organism: an organism or community that the file does not name
6 reactions and 3 genes.
The model file names no subsystems; reactions are grouped by the subsystem or pathway that their identifiers have in BiGG, VMH, KEGG or MetaCyc, so a group may be only a fragment of its pathway.

1. Tetrahydrodipicolinate acetyltransferase (APATi), EC 2.3.1.-, 2.3.1.89
   Acetyl-CoA + H2O + 2,3,4,5-Tetrahydrodipicolinate <=> N Acetyl L 2 amino 6 oxopimelate + CoA  (cytosol)
   Rhea 13085, 13086; KEGG R04364; MetaNetX MNXR95864

2. D alanyl aminopeptidase (DAAOP), EC 3.4.13.22
   D-Alanyl-D-alanine + H2O => 2 D-Alanine  (extracellular space)
   Genes: W298_S161_k141_119_106
   Rhea 20661, 20662; KEGG R07651; MetaNetX MNXR95675

3. L methionine R oxide reductase  trdrd (METSR_R1)
   L methionine R oxide + Reduced thioredoxin => H2O + L-Methionine + Oxidized thioredoxin  (cytosol)
   MetaNetX MNXR101485

4. L methionine S oxide reductase  trdrd (METSR_S1), EC 1.8.4.13, 1.8.4.14
   L Methionine S oxide + Reduced thioredoxin => H2O + L-Methionine + Oxidized thioredoxin  (cytosol)
   Genes: W298_S161_k141_128_91
   KEGG R02025; MetaNetX MNXR101484

5. Sulfinoalanine decarboxylase (SALADC2), EC 4.1.1.15, 4.1.1.29
   L-Cysteate + H+ => CO2 + Taurine  (cytosol)
   Rhea 25221, 25222; KEGG R01682; MetaNetX MNXR101032

6. Tryptophanase  L cysteine (TRPAS1), EC 4.4.1.1, 4.4.1.28, 4.4.1.8
   L-Cysteine + H2O => Hydrogen sulfide + Ammonium + Pyruvate  (cytosol)
   Genes: W298_S161_k141_53_76
   Rhea 24931, 24932; KEGG R00782; MetaNetX MNXR96994